One subsystem of AU1 (SystemsBioinformatics/pub-data), a genome-scale metabolic model of Lactiplantibacillus plantarum WCFS1: 61 reactions and 17 genes.

1. Enoyl-[acyl-carrier-protein] reductase (NADH) (n-C12:1), EC 1.3.1.9
   Trans-3-cis-5-dodecenoyl-[acyl-carrier protein] + NADH + H+ → Cis-dodec-5-enoyl-[acyl-carrier protein] (n-C12:1) + NAD+  (cytosol)
   Genes: lp_0912

2. 3-oxoacyl-[acyl-carrier-protein] synthase (n-C14:1), EC 2.3.1.41
   H+ + Malonyl-[acyl-carrier protein] + Cis-dodec-5-enoyl-[acyl-carrier protein] (n-C12:1) → CO2 + Acyl carrier protein + 3-oxo-cis-myristol-7-eoyl-[acyl-carrier protein]  (cytosol)
   Genes: lp_1675

3. 3-oxoacyl-[acyl-carrier-protein] reductase (n-C14:1), EC 1.1.1.100
   NADPH + 3-oxo-cis-myristol-7-eoyl-[acyl-carrier protein] + H+ → NADP+ + (R)-3-hydroxy-cis-myristol-7-eoyl-[acyl-carrier protein]  (cytosol)
   Genes: lp_1674

4. Acetyl-CoA ACP transacylase, EC 2.3.1.-, 2.3.1.179, 2.3.1.180
   Acetyl-CoA + Acyl carrier protein ⇌ CoA + Acetyl-ACP  (cytosol)
   Genes: (lp_0588 and lp_1629) or (lp_0588) or (lp_1671)

5. Beta-ketoacyl-ACP synthase, EC 2.3.1.-, 2.3.1.179, 2.3.1.180
   Acetyl-ACP + H+ + Malonyl-[acyl-carrier protein] → CO2 + Acyl carrier protein + Acetoacetyl-ACP  (cytosol)
   Genes: (lp_1671 and lp_1675) or (lp_1671 and lp_0588) or (lp_0588 and lp_1675) or (lp_0588)

6. Malonyl-CoA-ACP transacylase, EC 2.3.1.-, 2.3.1.0, 2.3.1.39
   Malonyl CoA C24H33N7O19P3S + Acyl carrier protein ⇌ CoA + Malonyl-[acyl-carrier protein]  (cytosol)
   Genes: lp_1673 and lp_1629

7. Beta-ketoacyl-ACP synthase (2), EC 2.3.1.180
   Malonyl-[acyl-carrier protein] + H+ + Acetyl-CoA → CoA + Acetoacetyl-ACP + CO2  (cytosol)
   Genes: (lp_1671 and lp_1675) or (lp_1671 and lp_0588) or (lp_0588 and lp_1675) or (lp_0588)

8. 3-oxoacyl-[acyl-carrier-protein] reductase (n-C4:0), EC 1.1.1.100
   H+ + Acetoacetyl-ACP + NADPH ⇌ (3R)-3-Hydroxyacyl-[acyl-carrier protein] + NADP+  (cytosol)
   Genes: lp_1674

9. 3-oxoacyl-[acyl-carrier-protein] synthase (n-C18:0), EC 2.3.1.41
   Palmitoyl-ACP (n-C16:0ACP) + H+ + Malonyl-[acyl-carrier protein] → CO2 + Acyl carrier protein + 3-Oxooctadecanoyl-[acyl-carrier protein]  (cytosol)
   Genes: lp_1675

10. 3-oxoacyl-[acyl-carrier-protein] reductase (n-C18:0), EC 1.1.1.100
   NADPH + 3-Oxooctadecanoyl-[acyl-carrier protein] + H+ ⇌ (R)-3-Hydroxyoctadecanoyl-[acyl-carrier protein] + NADP+  (cytosol)
   Genes: lp_1674

11. 3-oxoacyl-[acyl-carrier-protein] synthase (n-C18:1), EC 2.3.1.179
   H+ + Malonyl-[acyl-carrier protein] + Cis-hexadec-9-enoyl-[acyl-carrier protein] (n-C16:1) → Acyl carrier protein + CO2 + 3-oxo-cis-vacc-11-enoyl-[acyl-carrier protein]  (cytosol)
   Genes: lp_1675

12. 3-oxoacyl-[acyl-carrier-protein] reductase (n-C18:1), EC 1.1.1.100
   NADPH + H+ + 3-oxo-cis-vacc-11-enoyl-[acyl-carrier protein] → NADP+ + (R)-3-hydroxy-cis-vacc-11-enoyl-[acyl-carrier protein]  (cytosol)
   Genes: lp_1674

13. 3-oxoacyl-[acyl-carrier-protein] synthase (n-C14:0), EC 2.3.1.86
   H+ + Dodecanoyl-ACP (n-C12:0ACP) + Malonyl-[acyl-carrier protein] → 3-Oxotetradecanoyl-[acyl-carrier protein] + Acyl carrier protein + CO2  (cytosol)
   Genes: lp_1675

14. 3-oxoacyl-[acyl-carrier-protein] reductase (n-C14:0), EC 1.1.1.100, 2.3.1.-, 2.3.1.85
   NADPH + 3-Oxotetradecanoyl-[acyl-carrier protein] + H+ ⇌ NADP+ + (R)-3-Hydroxytetradecanoyl-[acyl-carrier protein]  (cytosol)
   Genes: lp_1674

15. 3-hydroxyacyl-[acyl-carrier-protein] dehydratase (n-C14:0), EC 2.3.1.-, 2.3.1.85, 2.3.1.86
   (R)-3-Hydroxytetradecanoyl-[acyl-carrier protein] → H2O + Trans-Tetradec-2-enoyl-[acyl-carrier protein]  (cytosol)
   Genes: lp_1670

16. Enoyl-[acyl-carrier-protein] reductase (NADH) (n-C14:0), EC 2.3.1.-
   H+ + Trans-Tetradec-2-enoyl-[acyl-carrier protein] + NADH → Myristoyl-ACP (n-C14:0ACP) + NAD+  (cytosol)
   Genes: lp_0912

17. 3-oxoacyl-[acyl-carrier-protein] synthase (n-C16:0), EC 2.3.1.86
   Myristoyl-ACP (n-C14:0ACP) + H+ + Malonyl-[acyl-carrier protein] → 3-Oxohexadecanoyl-[acyl-carrier protein] + Acyl carrier protein + CO2  (cytosol)
   Genes: lp_1675

18. 3-oxoacyl-[acyl-carrier-protein] reductase (n-C16:0), EC 1.1.1.100, 2.3.1.-, 2.3.1.85
   H+ + 3-Oxohexadecanoyl-[acyl-carrier protein] + NADPH ⇌ R-3-hydroxypalmitoyl-[acyl-carrier protein] + NADP+  (cytosol)
   Genes: lp_1674

19. 3-hydroxyacyl-[acyl-carrier-protein] dehydratase (n-C16:0), EC 2.3.1.-, 2.3.1.85, 2.3.1.86
   R-3-hydroxypalmitoyl-[acyl-carrier protein] → H2O + Trans-Hexadec-2-enoyl-[acyl-carrier protein]  (cytosol)
   Genes: lp_1670

20. Enoyl-[acyl-carrier-protein] reductase (NADH) (n-C16:0), EC 1.3.1.9
   NADH + Trans-Hexadec-2-enoyl-[acyl-carrier protein] + H+ → Palmitoyl-ACP (n-C16:0ACP) + NAD+  (cytosol)
   Genes: lp_0912

21. 3-oxoacyl-[acyl-carrier-protein] synthase (n-C16:1), EC 2.3.1.41
   H+ + Malonyl-[acyl-carrier protein] + Cis-tetradec-7-enoyl-[acyl-carrier protein] (n-C14:1) → CO2 + 3-oxo-cis-palm-9-eoyl-[acyl-carrier protein] + Acyl carrier protein  (cytosol)
   Genes: lp_1675

22. 3-oxoacyl-[acyl-carrier-protein] reductase (n-C16:1), EC 1.1.1.100
   NADPH + H+ + 3-oxo-cis-palm-9-eoyl-[acyl-carrier protein] → NADP+ + (R)-3-hydroxy-cis-palm-9-eoyl-[acyl-carrier protein]  (cytosol)
   Genes: lp_1674

23. 3-oxoacyl-[acyl-carrier-protein] synthase (n-C10:0), EC 2.3.1.86
   Octanoyl-ACP (n-C8:0ACP) + H+ + Malonyl-[acyl-carrier protein] → Acyl carrier protein + CO2 + 3-Oxodecanoyl-[acyl-carrier protein]  (cytosol)
   Genes: lp_1675

24. 3-oxoacyl-[acyl-carrier-protein] reductase (n-C10:0), EC 1.1.1.100, 2.3.1.-, 2.3.1.85
   H+ + NADPH + 3-Oxodecanoyl-[acyl-carrier protein] ⇌ NADP+ + (R)-3-Hydroxydecanoyl-[acyl-carrier protein]  (cytosol)
   Genes: lp_1674

25. 3-hydroxyacyl-[acyl-carrier-protein] dehydratase (n-C10:0), EC 2.3.1.-, 2.3.1.85, 2.3.1.86
   (R)-3-Hydroxydecanoyl-[acyl-carrier protein] → H2O + Trans-Dec-2-enoyl-[acyl-carrier protein]  (cytosol)
   Genes: lp_1670

26. Enoyl-[acyl-carrier-protein] reductase (NADH) (n-C10:0), EC 2.3.1.-
   H+ + NADH + Trans-Dec-2-enoyl-[acyl-carrier protein] → Decanoyl-ACP (n-C10:0ACP) + NAD+  (cytosol)
   Genes: lp_0912

27. 3-oxoacyl-[acyl-carrier-protein] synthase (n-C12:0), EC 2.3.1.86
   Malonyl-[acyl-carrier protein] + Decanoyl-ACP (n-C10:0ACP) + H+ → 3-Oxododecanoyl-[acyl-carrier protein] + Acyl carrier protein + CO2  (cytosol)
   Genes: lp_1675

28. 3-oxoacyl-[acyl-carrier-protein] reductase (n-C12:0), EC 1.1.1.100, 2.3.1.-, 2.3.1.85
   H+ + 3-Oxododecanoyl-[acyl-carrier protein] + NADPH ⇌ NADP+ + (R)-3-Hydroxydodecanoyl-[acyl-carrier protein]  (cytosol)
   Genes: lp_1674

29. 3-hydroxyacyl-[acyl-carrier-protein] dehydratase (n-C12:0), EC 2.3.1.-, 2.3.1.85, 2.3.1.86
   (R)-3-Hydroxydodecanoyl-[acyl-carrier protein] → H2O + Trans-Dodec-2-enoyl-[acyl-carrier protein]  (cytosol)
   Genes: lp_1670

30. Enoyl-[acyl-carrier-protein] reductase (NADH) (n-C12:0), EC 2.3.1.-
   Trans-Dodec-2-enoyl-[acyl-carrier protein] + NADH + H+ → Dodecanoyl-ACP (n-C12:0ACP) + NAD+  (cytosol)
   Genes: lp_0912

31. 3-oxoacyl-[acyl-carrier-protein] synthase (n-C12:1), EC 2.3.1.41
   Malonyl-[acyl-carrier protein] + H+ + Cis-dec-3-enoyl-[acyl-carrier protein] (n-C10:1) → CO2 + Acyl carrier protein + 3-oxo-cis-dodec-5-enoyl-[acyl-carrier protein]  (cytosol)
   Genes: lp_1675

32. 3-oxoacyl-[acyl-carrier-protein] reductase (n-C12:1), EC 1.1.1.100
   NADPH + H+ + 3-oxo-cis-dodec-5-enoyl-[acyl-carrier protein] → NADP+ + (R)-3-hydroxy-cis-dodec-5-enoyl-[acyl-carrier protein]  (cytosol)
   Genes: lp_1674

33. 3-oxoacyl-[acyl-carrier-protein] synthase (n-C8:0), EC 2.3.1.86
   Malonyl-[acyl-carrier protein] + H+ + Hexanoyl-ACP (n-C6:0ACP) → CO2 + 3-Oxooctanoyl-[acyl-carrier protein] + Acyl carrier protein  (cytosol)
   Genes: lp_1675

34. 3-oxoacyl-[acyl-carrier-protein] reductase (n-C8:0), EC 1.1.1.100, 2.3.1.-, 2.3.1.85
   3-Oxooctanoyl-[acyl-carrier protein] + NADPH + H+ ⇌ (R)-3-Hydroxyoctanoyl-[acyl-carrier protein] + NADP+  (cytosol)
   Genes: lp_1674

35. 3-hydroxyacyl-[acyl-carrier-protein] dehydratase (n-C8:0), EC 2.3.1.-, 2.3.1.85, 2.3.1.86
   (R)-3-Hydroxyoctanoyl-[acyl-carrier protein] → H2O + Trans-Oct-2-enoyl-[acyl-carrier protein]  (cytosol)
   Genes: lp_1670

36. Enoyl-[acyl-carrier-protein] reductase (NADH) (n-C8:0), EC 2.3.1.-
   H+ + NADH + Trans-Oct-2-enoyl-[acyl-carrier protein] → NAD+ + Octanoyl-ACP (n-C8:0ACP)  (cytosol)
   Genes: lp_0912

37. 3-oxoacyl-[acyl-carrier-protein] synthase (n-C6:0), EC 2.3.1.86
   Malonyl-[acyl-carrier protein] + H+ + Butyryl-ACP (n-C4:0ACP) → 3-Oxohexanoyl-[acyl-carrier protein] + Acyl carrier protein + CO2  (cytosol)
   Genes: lp_1675

38. 3-oxoacyl-[acyl-carrier-protein] reductase (n-C6:0), EC 1.1.1.100, 2.3.1.-, 2.3.1.85
   3-Oxohexanoyl-[acyl-carrier protein] + NADPH + H+ ⇌ (R)-3-Hydroxyhexanoyl-[acyl-carrier protein] + NADP+  (cytosol)
   Genes: lp_1674

39. 3-hydroxyacyl-[acyl-carrier-protein] dehydratase (n-C6:0), EC 2.3.1.-, 2.3.1.85, 2.3.1.86
   (R)-3-Hydroxyhexanoyl-[acyl-carrier protein] → H2O + Trans-Hex-2-enoyl-[acyl-carrier protein]  (cytosol)
   Genes: lp_1670

40. Enoyl-[acyl-carrier-protein] reductase (NADH) (n-C6:0), EC 2.3.1.-
   H+ + NADH + Trans-Hex-2-enoyl-[acyl-carrier protein] → Hexanoyl-ACP (n-C6:0ACP) + NAD+  (cytosol)
   Genes: lp_0912

41. Enoyl-[acyl-carrier-protein] reductase (NADH) (n-C18:1), EC 1.3.1.9
   Trans-3-cis-11-vacceoyl-[acyl-carrier protein] + H+ + NADH → Cis-octadec-11-enoyl-[acyl-carrier protein] (n-C18:1) + NAD+  (cytosol)
   Genes: lp_0912

42. Enoyl-[acyl-carrier-protein] reductase (NADH) (n-C16:1), EC 1.3.1.9
   NADH + Trans-3-cis-9-palmitoleoyl-[acyl-carrier protein] + H+ → NAD+ + Cis-hexadec-9-enoyl-[acyl-carrier protein] (n-C16:1)  (cytosol)
   Genes: lp_0912

43. Enoyl-[acyl-carrier-protein] reductase (NADH) (n-C4:0), EC 2.3.1.-
   NADH + H+ + But-2-enoyl-[acyl-carrier protein] → NAD+ + Butyryl-ACP (n-C4:0ACP)  (cytosol)
   Genes: lp_0912

44. Enoyl-[acyl-carrier-protein] reductase (NADH) (n-C18:0), EC 1.3.1.9
   H+ + NADH + Trans-octadec-2-enoyl-[acyl-carrier protein] → NAD+ + Octadecanoyl-ACP (n-C18:0ACP)  (cytosol)
   Genes: lp_0912

45. Enoyl-[acyl-carrier-protein] reductase (NADH) (n-C14:1), EC 1.3.1.9
   H+ + Trans-3-cis-7-myristoleoyl-[acyl-carrier protein] + NADH → Cis-tetradec-7-enoyl-[acyl-carrier protein] (n-C14:1) + NAD+  (cytosol)
   Genes: lp_0912

46. Acetyl-CoA carboxylase, EC 6.4.1.2
   Acetyl-CoA + Bicarbonate + ATP C10H12N5O13P3 → ADP C10H12N5O10P2 + Phosphate + H+ + Malonyl CoA C24H33N7O19P3S  (cytosol)
   Genes: (lp_1678 and lp_1680 and lp_1679 and lp_1676 and lp_0854) or (lp_1678 and lp_1680 and lp_0337 and lp_1676 and lp_0854) or (lp_1678 and lp_0337 and lp_1679 and lp_1676 and lp_0854) or (lp_1678 and lp_0337 and lp_1676 and lp_0854) or (lp_1678 and lp_0337 and lp_1679 and lp_1680 and lp_0854) or (lp_1678 and lp_0337 and lp_1680 and lp_0854) or (lp_1678 and lp_0337 and lp_1679 and lp_0854) or (lp_1678 and lp_0337 and lp_0854) or (lp_1680 and lp_0337 and lp_1679 and lp_1676 and lp_0854) or (lp_1680 and lp_0337 and lp_1676 and lp_0854) or (lp_1679 and lp_0337 and lp_1676 and lp_0854) or (lp_0337 and lp_1676 and lp_0854) or (lp_1680 and lp_0337 and lp_1679 and lp_0854) or (lp_1680 and lp_0337 and lp_0854) or (lp_1679 and lp_0337 and lp_0854) or (lp_0337 and lp_0854) or (lp_1678 and lp_0337 and lp_1679 and lp_1676 and lp_1680) or (lp_1678 and lp_0337 and lp_1676 and lp_1680) or (lp_1678 and lp_0337 and lp_1676 and lp_1679) or (lp_1678 and lp_0337 and lp_1676) or (lp_1678 and lp_0337 and lp_1679 and lp_1680) or (lp_1678 and lp_0337 and lp_1680) or (lp_1678 and lp_0337 and lp_1679) or (lp_1678 and lp_0337) or (lp_1679 and lp_0337 and lp_1676 and lp_1680) or (lp_0337 and lp_1676 and lp_1680) or (lp_0337 and lp_1676 and lp_1679) or (lp_0337 and lp_1676) or (lp_1679 and lp_0337 and lp_1680) or (lp_0337 and lp_1680) or (lp_0337 and lp_1679) or (lp_0337) or (lp_1678 and lp_1680 and lp_1676 and lp_1679)

47. B-ketoacyl synthetase (Iso-C17:0), EC 2.3.1.41
   17 H+ + Isovaleryl-CoA + 6 Malonyl CoA C24H33N7O19P3S + 12 NADPH → 5 H2O + 6 CO2 + 7 CoA + 12 NADP+ + Fatty acid (Iso-C17:0)  (cytosol)
   Genes: (lp_1671 and lp_1675) or (lp_1671 and lp_0588) or (lp_0588 and lp_1675) or (lp_0588)

48. B-ketoacyl synthetase (Anteiso-C17:1), EC 2.3.1.41
   11 NADPH + 2-Methylbutanoyl-CoA + 16 H+ + 6 Malonyl CoA C24H33N7O19P3S → 5 H2O + 6 CO2 + 11 NADP+ + Fatty acid (Anteiso-C17:1) + 7 CoA  (cytosol)
   Genes: (lp_1671 and lp_1675) or (lp_1671 and lp_0588) or (lp_0588 and lp_1675) or (lp_0588)

49. B-ketoacyl synthetase (octadecanoate), EC 2.3.1.41
   16 NADPH + Acetyl-CoA + 23 H+ + 8 Malonyl CoA C24H33N7O19P3S → 16 NADP+ + 8 CO2 + 9 CoA + Octadecanoate (n-C18:0) + 7 H2O  (cytosol)
   Genes: (lp_1671 and lp_1675) or (lp_1671 and lp_0588) or (lp_0588 and lp_1675) or (lp_0588)

50. Fatty acid  CoA ligase  octadecanoate, EC 6.2.1.3
   Octadecanoate (n-C18:0) + CoA + ATP C10H12N5O13P3 ⇌ Diphosphate + Stearoyl-CoA (n-C18:0CoA) + AMP C10H12N5O7P  (cytosol)
   Genes: (lp_0578) or (lp_0581) or (lp_2019)

51. B-ketoacyl synthetase (Anteiso-C17:0), EC 2.3.1.41
   17 H+ + 6 Malonyl CoA C24H33N7O19P3S + 12 NADPH + 2-Methylbutanoyl-CoA → 6 CO2 + 12 NADP+ + 5 H2O + 7 CoA + Fatty acid (Anteiso-C17:0)  (cytosol)
   Genes: (lp_1671 and lp_1675) or (lp_1671 and lp_0588) or (lp_0588 and lp_1675) or (lp_0588)

52. Fatty acid synthase  n C140, EC 2.3.1.85
   Dodecanoate (n-C12:0) + Malonyl CoA C24H33N7O19P3S + 3 H+ + 2 NADPH → 2 NADP+ + Tetradecanoate (n-C14:0) + H2O + CoA + CO2  (cytosol)
   Genes: (lp_0588) or (lp_1671)

53. B-ketoacyl synthetase (Iso-C16:0), EC 2.3.1.41
   12 NADPH + 17 H+ + Isobutyryl-CoA + 6 Malonyl CoA C24H33N7O19P3S → Fatty acid (iso-C16:0) + 7 CoA + 6 CO2 + 5 H2O + 12 NADP+  (cytosol)
   Genes: (lp_1671 and lp_1675) or (lp_1671 and lp_0588) or (lp_0588 and lp_1675) or (lp_0588)

54. B-ketoacyl synthetase (Iso-C17:1), EC 2.3.1.41
   11 NADPH + 16 H+ + 6 Malonyl CoA C24H33N7O19P3S + Isovaleryl-CoA → 6 CO2 + 11 NADP+ + Fatty acid (Iso-C17:1) + 7 CoA + 5 H2O  (cytosol)
   Genes: (lp_1671 and lp_1675) or (lp_1671 and lp_0588) or (lp_0588 and lp_1675) or (lp_0588)

55. B-ketoacyl synthetase (palmitate, n-C16:0), EC 2.3.1.41, 2.3.1.85
   7 Malonyl CoA C24H33N7O19P3S + 14 NADPH + 20 H+ + Acetyl-CoA → 7 CO2 + Hexadecanoate (n-C16:0) + 14 NADP+ + 6 H2O + 8 CoA  (cytosol)
   Genes: (lp_1671 and lp_1675) or (lp_1671 and lp_0588) or (lp_0588 and lp_1675) or (lp_0588)

56. Fatty acid  CoA ligase  hexadecanoate, EC 6.2.1.3
   ATP C10H12N5O13P3 + CoA + Hexadecanoate (n-C16:0) ⇌ Palmitoyl-CoA (n-C16:0CoA) + Diphosphate + AMP C10H12N5O7P  (cytosol)
   Genes: (lp_0578) or (lp_0581) or (lp_2019)

57. B-ketoacyl synthetase (Iso-C16:1), EC 2.3.1.41
   11 NADPH + Isobutyryl-CoA + 6 Malonyl CoA C24H33N7O19P3S + 16 H+ → 7 CoA + 6 CO2 + 5 H2O + 11 NADP+ + Fatty acid (Iso-C16:1)  (cytosol)
   Genes: (lp_1671 and lp_1675) or (lp_1671 and lp_0588) or (lp_0588 and lp_1675) or (lp_0588)

58. B-ketoacyl synthetase (Anteiso-C15:0), EC 2.3.1.41
   5 Malonyl CoA C24H33N7O19P3S + 2-Methylbutanoyl-CoA + 10 NADPH + 14 H+ → 5 CO2 + 10 NADP+ + 4 H2O + Fatty acid (Anteiso-C15:0) + 6 CoA  (cytosol)
   Genes: (lp_1671 and lp_1675) or (lp_1671 and lp_0588) or (lp_0588 and lp_1675) or (lp_0588)

59. B-ketoacyl synthetase (Iso-C14:0), EC 2.3.1.41
   Isobutyryl-CoA + 10 NADPH + 5 Malonyl CoA C24H33N7O19P3S + 14 H+ → 10 NADP+ + 4 H2O + 5 CO2 + 6 CoA + Fatty acid (Iso-C14:0)  (cytosol)
   Genes: (lp_1671 and lp_1675) or (lp_1671 and lp_0588) or (lp_0588 and lp_1675) or (lp_0588)

60. B-ketoacyl synthetase (Iso-C15:0), EC 2.3.1.41
   14 H+ + 10 NADPH + Isovaleryl-CoA + 5 Malonyl CoA C24H33N7O19P3S → 10 NADP+ + Fatty acid (Iso-C15:0) + 5 CO2 + 4 H2O + 6 CoA  (cytosol)
   Genes: (lp_1671 and lp_1675) or (lp_1671 and lp_0588) or (lp_0588 and lp_1675) or (lp_0588)

61. B-ketoacyl synthetase (n-C14:0), EC 2.3.1.41
   17 H+ + Acetyl-CoA + 6 Malonyl CoA C24H33N7O19P3S + 12 NADPH → 6 CO2 + 7 CoA + 5 H2O + Tetradecanoate (n-C14:0) + 12 NADP+  (cytosol)
   Genes: (lp_1671 and lp_1675) or (lp_1671 and lp_0588) or (lp_0588 and lp_1675) or (lp_0588)

Subsystem: map00061